Transport in an organism or community that the file does not name
Subsystem of lane122s000601_bin.6.o (franciscozorrilla/soil_auxo), a genome-scale metabolic model of an organism or community that the file does not name. It holds 81 reactions and 25 genes.
The model file names no subsystems; reactions are grouped by the subsystem or pathway that their identifiers have in BiGG, VMH, KEGG or MetaCyc, so a group may be only a fragment of its pathway.

reaction | equation | compartment | EC | gene rule | PMID
2HXMPt6: 2  hydroxymethyl phenol transport inout via proton symport | 2 Hydroxymethyl phenol [extracellular space] + H+ [extracellular space] ⇌ 2 Hydroxymethyl phenol [cytosol] + H+ [cytosol] | several | - | - | -
4HBAt: MNXR68734 | 4-Hydroxy-benzyl alcohol [extracellular space] ⇌ 4-Hydroxy-benzyl alcohol [cytosol] | several | - | - | -
4HPRO_LT_Et: Trans-4-Hydroxy-L-proline transport (transport mechanism unknown - evidence from biolog data) | Trans 4 Hydroxy L proline [extracellular space] ⇌ Trans 4 Hydroxy L proline [cytosol] | several | - | - | -
ACGApts: N-Acetyl-D-glucosamine transport via PEP:Pyr PTS | N-Acetyl-D-glucosamine [extracellular space] + Phosphoenolpyruvate [cytosol] → N-Acetyl-D-glucosamine 6-phosphate [cytosol] + Pyruvate [cytosol] | several | - | k141_232565_flag_1_multi_3_0000_len_4162_2 | -
GALpts: Galactose transport via PTS | D-Galactose [extracellular space] + Phosphoenolpyruvate [cytosol] ⇌ D-Galactose 6-phosphate [cytosol] + Pyruvate [cytosol] | several | - | - | -
ALAabc: L-alanine transport via ABC system | L-Alanine [extracellular space] + ATP [cytosol] + H2O [cytosol] → ADP [cytosol] + L-Alanine [cytosol] + H+ [cytosol] + Phosphate [cytosol] | several | - | k141_408547_flag_1_multi_1_0000_len_1740_2 | -
AMPt6: AMP transport inout via proton symport | AMP [extracellular space] + H+ [extracellular space] → AMP [cytosol] + H+ [cytosol] | several | - | - | -
ARBTpts: Arbutin transport via PEPPyr PTS | Arbutin [extracellular space] + Phosphoenolpyruvate [cytosol] → Arbutin 6-phosphate [cytosol] + Pyruvate [cytosol] | several | - | k141_232565_flag_1_multi_3_0000_len_4162_2 | -
ARBt2r: L-arabinose transport via proton symport | L-Arabinose [extracellular space] + H+ [extracellular space] → L-Arabinose [cytosol] + H+ [cytosol] | several | - | k141_366007_flag_1_multi_3_0000_len_1917_2 | -
BTDt_RR: R R  butanediol transport | R R 2 3 Butanediol [cytosol] ⇌ R R 2 3 Butanediol [extracellular space] | several | - | - | -
BZALt: Benzaldehyde transport | Benzaldehyde [cytosol] ⇌ Benzaldehyde [extracellular space] | several | - | - | -
CD2abc1: Cadmium transport out via ABC system | ATP [cytosol] + Cadmium [cytosol] + H2O [cytosol] → ADP [cytosol] + Cadmium [extracellular space] + H+ [cytosol] + Phosphate [cytosol] | several | 3.6.3.3, 3.6.3.46 | k141_372104_flag_1_multi_2_0000_len_3125_2 | -
CH4St: Methanethiol diffusion | Methanethiol [extracellular space] ⇌ Methanethiol [cytosol] | several | - | - | -
COAt | CoA [extracellular space] ⇌ CoA [cytosol] | several | - | - | -
CRO4t3: Chromate transport out via proton antiport | Chromate [cytosol] + H+ [extracellular space] → Chromate [extracellular space] + H+ [cytosol] | several | - | - | -
CYSGLYt2ir: Cys Gly transport in via symport | Cys Gly [extracellular space] + H+ [extracellular space] → Cys Gly [cytosol] + H+ [cytosol] | several | - | - | -
CYTDt2: Cytidine transport in via proton symport | Cytidine [extracellular space] + H+ [extracellular space] → Cytidine [cytosol] + H+ [cytosol] | several | - | k141_238412_flag_1_multi_3_0000_len_3644_3 | -
Clt: Major Facilitator(MFS) TCDB:2.A.1.14.6 | Chloride [extracellular space] ⇌ Chloride [cytosol] | several | - | - | -
DEXTRINt2: Dextrin transport in via proton symport | Dextrin [extracellular space] + H+ [extracellular space] → Dextrin [cytosol] + H+ [cytosol] | several | - | - | -
DRIBtex_1: 5-Deoxy-D-ribose transport by diffusion | 5'-deoxyribose [cytosol] → 5'-deoxyribose [extracellular space] | several | - | - | -
DRU1Ptex: S-methyl-5-thio-D-ribose 1-phosphate transport via diffusion | 5-Methylthio-5-deoxy-D-ribulose 1-phosphate [cytosol] → 5-Methylthio-5-deoxy-D-ribulose 1-phosphate [extracellular space] | several | - | - | -
FE3t: Ferric iron uptake, plasma membrane | Iron (Fe3+) [extracellular space] ⇌ Iron (Fe3+) [cytosol] | several | - | - | -
FEDCabc: Iron  III  dicitrate transport via ABC system | ATP [cytosol] + 2 Citrate [extracellular space] + Iron (Fe3+) [extracellular space] + H2O [cytosol] → ADP [cytosol] + 2 Citrate [cytosol] + Iron (Fe3+) [cytosol] + H+ [cytosol] + Phosphate [cytosol] | several | - | k141_644713_flag_1_multi_3_0000_len_2479_4 | -
FRUpts: D-fructose transport via PEP:Pyr PTS | D-Fructose [extracellular space] + Phosphoenolpyruvate [cytosol] → D-Fructose 1-phosphate [cytosol] + Pyruvate [cytosol] | several | - | k141_232565_flag_1_multi_3_0000_len_4162_2 or (k141_114040_flag_1_multi_5_0000_len_3477_1 and k141_232565_flag_1_multi_3_0000_len_4162_2) | -
FUMt2r: Fumarate reversible transport via symport | Fumarate [extracellular space] + H+ [extracellular space] → Fumarate [cytosol] + H+ [cytosol] | several | - | k141_287922_flag_1_multi_4_0000_len_1862_2 | -
GALUR_Et: D-Galacturonate transport (transport mechanism unknown - evidence from biolog data) | D-Galacturonate [extracellular space] ⇌ D-Galacturonate [cytosol] | several | - | - | -
GALURt2r: D-galacturonate transport via proton symport, reversible | D-Galacturonate [extracellular space] + H+ [extracellular space] → D-Galacturonate [cytosol] + H+ [cytosol] | several | - | k141_305546_flag_1_multi_2_0000_len_2694_1 | -
GAMpts: D-glucosamine transport via PEP:Pyr PTS | D-Glucosamine [extracellular space] + Phosphoenolpyruvate [cytosol] → D-Glucosamine 6-phosphate [cytosol] + Pyruvate [cytosol] | several | - | k141_232565_flag_1_multi_3_0000_len_4162_2 | -
GLCURt2r: D-glucuronate transport via proton symport, reversible | D-Glucuronate [extracellular space] + H+ [extracellular space] → D-Glucuronate [cytosol] + H+ [cytosol] | several | - | k141_305546_flag_1_multi_2_0000_len_2694_1 | -
GLCpts: D-glucose transport via PEP:Pyr PTS | D-Glucose [extracellular space] + Phosphoenolpyruvate [cytosol] → D-Glucose 6-phosphate [cytosol] + Pyruvate [cytosol] | several | - | k141_232565_flag_1_multi_3_0000_len_4162_2 | -
GLNabc: L-glutamine transport via ABC system | ATP [cytosol] + L-Glutamine [extracellular space] + H2O [cytosol] → ADP [cytosol] + L-Glutamine [cytosol] + H+ [cytosol] + Phosphate [cytosol] | several | 3.6.3.21 | k141_421428_flag_1_multi_3_0000_len_2254_1 | -
GLUt2r: L glutamate transport via proton symport  reversible | L-Glutamate [extracellular space] + H+ [extracellular space] → L-Glutamate [cytosol] + H+ [cytosol] | several | - | k141_114923_flag_1_multi_4_0000_len_4141_1 or k141_496318_flag_1_multi_3_0000_len_2103_2 | -
GLUt4: Na+/glutamate symport | L-Glutamate [extracellular space] + Sodium [extracellular space] → L-Glutamate [cytosol] + Sodium [cytosol] | several | - | k141_114923_flag_1_multi_4_0000_len_4141_1 or k141_496318_flag_1_multi_3_0000_len_2103_2 | -
GMPt6: GMP transport inout via proton symport | GMP [extracellular space] + H+ [extracellular space] → GMP [cytosol] + H+ [cytosol] | several | - | - | -
H2St1: H2s transport (diffusion) | Hydrogen sulfide [cytosol] ⇌ Hydrogen sulfide [extracellular space] | several | - | none (spontaneous) | -
HEXSabc: Hexanesulfonate transport via ABC system | ATP [cytosol] + H2O [cytosol] + Hexanesulfonate [extracellular space] → ADP [cytosol] + H+ [cytosol] + Hexanesulfonate [cytosol] + Phosphate [cytosol] | several | - | - | -
HISt2r: L histidine reversible transport via proton symport | H+ [extracellular space] + L-Histidine [extracellular space] → H+ [cytosol] + L-Histidine [cytosol] | several | - | - | -
HQNt6: Hydroquinone transport inout via proton symport | H+ [extracellular space] + Hydroquinone [extracellular space] ⇌ H+ [cytosol] + Hydroquinone [cytosol] | several | - | - | -
ILEabc: L-isoleucine transport via ABC system | ATP [cytosol] + H2O [cytosol] + L-Isoleucine [extracellular space] → ADP [cytosol] + H+ [cytosol] + L-Isoleucine [cytosol] + Phosphate [cytosol] | several | - | k141_408547_flag_1_multi_1_0000_len_1740_2 | -
INOST_Et: Myo-Inositol transport (transport mechanism unknown - evidence from biolog data) | Myo-Inositol [extracellular space] ⇌ Myo-Inositol [cytosol] | several | - | - | -
INSTabc: Inositol transport in via ABC transport | ATP [cytosol] + H2O [cytosol] + Myo-Inositol [extracellular space] → ADP [cytosol] + H+ [cytosol] + Myo-Inositol [cytosol] + Phosphate [cytosol] | several | - | k141_499106_flag_1_multi_3_0000_len_7172_5 | -
LCTSabc: Lactose transport via ABC system (import) | ATP [cytosol] + H2O [cytosol] + Lactose [extracellular space] → ADP [cytosol] + H+ [cytosol] + Lactose [cytosol] + Phosphate [cytosol] | several | - | k141_194691_flag_1_multi_6_0000_len_1539_2 | -
LEUabc: L-leucine transport via ABC system | ATP [cytosol] + H2O [cytosol] + L-Leucine [extracellular space] → ADP [cytosol] + H+ [cytosol] + L-Leucine [cytosol] + Phosphate [cytosol] | several | - | k141_408547_flag_1_multi_1_0000_len_1740_2 | -
LYSt3r: L lysine transport out via proton antiport reversible | H+ [extracellular space] + L-Lysine [cytosol] → H+ [cytosol] + L-Lysine [extracellular space] | several | - | k141_567430_flag_1_multi_3_0000_len_5962_4 | -
MALTHPabc | ATP [cytosol] + H2O [cytosol] + Maltoheptaose [extracellular space] → ADP [cytosol] + H+ [cytosol] + Maltoheptaose [cytosol] + Phosphate [cytosol] | several | - | - | -
MALt2r: L malate reversible transport via proton symport | H+ [extracellular space] + L-Malate [extracellular space] → H+ [cytosol] + L-Malate [cytosol] | several | - | k141_287922_flag_1_multi_4_0000_len_1862_2 | -
MAN1Pt6: MAN1P transport inout via proton symport | H+ [extracellular space] + D-Mannose 1-phosphate [extracellular space] ⇌ H+ [cytosol] + D-Mannose 1-phosphate [cytosol] | several | - | - | -
MANpts: D-mannose transport via PEP:Pyr PTS | D-Mannose [extracellular space] + Phosphoenolpyruvate [cytosol] → D-Mannose 6-phosphate [cytosol] + Pyruvate [cytosol] | several | - | k141_232565_flag_1_multi_3_0000_len_4162_2 | -
METDabc: D-methionine transport via ABC system | ATP [cytosol] + H2O [cytosol] + D-Methionine [extracellular space] → ADP [cytosol] + H+ [cytosol] + D-Methionine [cytosol] + Phosphate [cytosol] | several | - | k141_499106_flag_1_multi_3_0000_len_7172_5 | -
METabc: L-methionine transport via ABC system | ATP [cytosol] + H2O [cytosol] + L-Methionine [extracellular space] → ADP [cytosol] + H+ [cytosol] + L-Methionine [cytosol] + Phosphate [cytosol] | several | - | k141_499106_flag_1_multi_3_0000_len_7172_5 | -
MGt5: Magnesium transport in/out via permease (no H+) | Magnesium [cytosol] ⇌ Magnesium [extracellular space] | several | - | k141_27675_flag_1_multi_2_9253_len_7187_4 | -
MNLpts: Mannitol transport via PEP:Pyr PTS | D-Mannitol [extracellular space] + Phosphoenolpyruvate [cytosol] → D-Mannitol 1-phosphate [cytosol] + Pyruvate [cytosol] | several | - | k141_232565_flag_1_multi_3_0000_len_4162_2 | -
MNabc: Manganese transport via ABC system | ATP [cytosol] + H2O [cytosol] + Manganese [extracellular space] → ADP [cytosol] + H+ [cytosol] + Manganese [cytosol] + Phosphate [cytosol] | several | 3.6.3.35 | k141_499106_flag_1_multi_3_0000_len_7172_5 | -
MNt2: Manganese transport in via proton symport | H+ [extracellular space] + Manganese [extracellular space] → H+ [cytosol] + Manganese [cytosol] | several | - | k141_212074_flag_1_multi_4_2387_len_6450_2 | -
MOBDabc: Molybdate transport via ABC system | ATP [cytosol] + H2O [cytosol] + Molybdate [extracellular space] → ADP [cytosol] + H+ [cytosol] + Molybdate [cytosol] + Phosphate [cytosol] | several | 3.6.3.29 | k141_484408_flag_1_multi_2_0000_len_1789_1 | -
NIt5: Nickel transport in/out via permease(noH+) | Nickel [cytosol] ⇌ Nickel [extracellular space] | several | - | - | -
NO3t2: Nitrate transport in via proton symport | H+ [extracellular space] + Nitrate [extracellular space] → H+ [cytosol] + Nitrate [cytosol] | several | - | k141_254565_flag_1_multi_4_0000_len_5196_6 | -
OCDCAt2pp: Octadecanoate transport via proton symport | H+ [periplasm] + Octadecanoate (n-C18:0) [periplasm] → H+ [cytosol] + Octadecanoate (n-C18:0) [cytosol] | several | - | k141_369682_flag_1_multi_4_0000_len_6744_4 | -
OCDCEAt2pp: Octadecenoate transport via proton symport | H+ [periplasm] + Octadecenoate (n-C18:1) [periplasm] → H+ [cytosol] + Octadecenoate (n-C18:1) [cytosol] | several | - | k141_369682_flag_1_multi_4_0000_len_6744_4 | -
PACt2r | H+ [extracellular space] + Phenylacetic acid [extracellular space] → H+ [cytosol] + Phenylacetic acid [cytosol] | several | - | - | -
PIabc: Phosphate transport via ABC system | ATP [cytosol] + H2O [cytosol] + Phosphate [extracellular space] → ADP [cytosol] + H+ [cytosol] + 2 Phosphate [cytosol] | several | 3.6.3.27 | k141_394361_flag_1_multi_3_0000_len_6879_7 or k141_675089_flag_1_multi_2_0000_len_2183_3 | -
PPAP_Et: Propanoyl phosphate transport (transport mechanism unknown - evidence from biolog data) | Propanoyl phosphate [extracellular space] ⇌ Propanoyl phosphate [cytosol] | several | - | - | -
PTRCabc: Putrescine transport via ABC system | ATP [cytosol] + H2O [cytosol] + Putrescine [extracellular space] → ADP [cytosol] + H+ [cytosol] + Phosphate [cytosol] + Putrescine [cytosol] | several | 3.6.3.31 | k141_160339_flag_1_multi_2_0000_len_1951_2 or k141_475979_flag_1_multi_4_0000_len_14265_11 | -
AGMPTRCtpp: Agmatine/putrescine antiporter (periplasm) | Agmatine [periplasm] + Putrescine [cytosol] ⇌ Agmatine [cytosol] + Putrescine [periplasm] | several | - | - | -
RIBabc: D-ribose transport via ABC system | ATP [cytosol] + H2O [cytosol] + D-Ribose [extracellular space] → ADP [cytosol] + H+ [cytosol] + Phosphate [cytosol] + D-Ribose [cytosol] | several | 3.6.3.17 | - | -
SALCpts: Salicin transport via PEP:Pyr PTS | Phosphoenolpyruvate [cytosol] + Salicin [extracellular space] → Pyruvate [cytosol] + Salicin 6-phosphate [cytosol] | several | - | k141_232565_flag_1_multi_3_0000_len_4162_2 | -
SO4t2: Sulfate transport in via proton symport | H+ [extracellular space] + Sulfate [extracellular space] → H+ [cytosol] + Sulfate [cytosol] | several | - | k141_6552_flag_1_multi_3_0000_len_2240_2 | -
SPMDabc: Spermidine transport via ABC system | ATP [cytosol] + H2O [cytosol] + Spermidine [extracellular space] → ADP [cytosol] + H+ [cytosol] + Phosphate [cytosol] + Spermidine [cytosol] | several | 3.6.3.31 | k141_160339_flag_1_multi_2_0000_len_1951_2 or k141_475979_flag_1_multi_4_0000_len_14265_11 | -
SUCpts: Sucrose transport via PEP:Pyr PTS | Phosphoenolpyruvate [cytosol] + Sucrose [extracellular space] → Pyruvate [cytosol] + Sucrose 6-phosphate [cytosol] | several | - | k141_232565_flag_1_multi_3_0000_len_4162_2 | -
SULabc: Sulfate transport via ABC system | ATP [cytosol] + H2O [cytosol] + Sulfate [extracellular space] → ADP [cytosol] + H+ [cytosol] + Phosphate [cytosol] + Sulfate [cytosol] | several | 3.6.3.25 | k141_484408_flag_1_multi_2_0000_len_1789_1 | -
St: Sulfur diffusion | Sulfur [extracellular space] ⇌ Sulfur [cytosol] | several | - | none (spontaneous) | -
THMDt2: Thymidine transport in via proton symport | H+ [extracellular space] + Thymidine [extracellular space] → H+ [cytosol] + Thymidine [cytosol] | several | - | k141_238412_flag_1_multi_3_0000_len_3644_3 | -
TREabc: Trehalose  transport via ABC system | ATP [cytosol] + H2O [cytosol] + Trehalose [extracellular space] → ADP [cytosol] + H+ [cytosol] + Phosphate [cytosol] + Trehalose [cytosol] | several | - | - | -
TREpts: Trehalose transport via PEP:Pyr PTS | Phosphoenolpyruvate [cytosol] + Trehalose [extracellular space] → Pyruvate [cytosol] + Alpha,alpha'-Trehalose 6-phosphate [cytosol] | several | 2.7.1.69 | k141_232565_flag_1_multi_3_0000_len_4162_2 | -
TSULabc: Thiosulfate transport via ABC system | ATP [cytosol] + H2O [cytosol] + Thiosulfate [extracellular space] → ADP [cytosol] + H+ [cytosol] + Phosphate [cytosol] + Thiosulfate [cytosol] | several | 3.6.3.25 | k141_484408_flag_1_multi_2_0000_len_1789_1 | -
VALabc: L-valine transport via ABC system | ATP [cytosol] + H2O [cytosol] + L-Valine [extracellular space] → ADP [cytosol] + H+ [cytosol] + Phosphate [cytosol] + L-Valine [cytosol] | several | - | k141_408547_flag_1_multi_1_0000_len_1740_2 | -
XYL3abc: Xylotriose ABC transport | ATP [cytosol] + H2O [cytosol] + Xylotriose [extracellular space] → ADP [cytosol] + H+ [cytosol] + Phosphate [cytosol] + Xylotriose [cytosol] | several | - | - | -
ACTNabc: Acetoin transport via ABC system | R Acetoin [extracellular space] + ATP [cytosol] + H2O [cytosol] → R Acetoin [cytosol] + ADP [cytosol] + H+ [cytosol] + Phosphate [cytosol] | several | - | k141_475979_flag_1_multi_4_0000_len_14265_11 | -
ACTNabc1: Acetoin efflux  via ABC system | R Acetoin [cytosol] + ATP [cytosol] + H2O [cytosol] → R Acetoin [extracellular space] + ADP [cytosol] + H+ [cytosol] + Phosphate [cytosol] | several | - | k141_475979_flag_1_multi_4_0000_len_14265_11 | -
CHLabc: Choline transport via ABC system | ATP [cytosol] + Choline [extracellular space] + H2O [cytosol] → ADP [cytosol] + Choline [cytosol] + H+ [cytosol] + Phosphate [cytosol] | several | - | k141_194691_flag_1_multi_6_0000_len_1539_2 | -
CHLabc_rev: T00114b | ATP [cytosol] + Choline [cytosol] + H2O [cytosol] → ADP [cytosol] + Choline [extracellular space] + H+ [cytosol] + Phosphate [cytosol] | several | - | - | -